Pathway: Pyrimidine metabolism - Haemophilus influenzae Hi375
KEGG pathway hih00240
Organism: Haemophilus influenzae Hi375 (Prokaryotes > Bacteria > other Gammaproteobacteria > Haemophilus)
The steps and any description are KEGG's general ones. This genome's genes are matched to them by orthology.
Class: Metabolism > Nucleotide metabolism

[Pyrimidine deoxyribonucleotide biosynthesis, UDP => dTTP (module M00938, complete in this genome)]
(1) UDP => dUDP. dUDP + Thioredoxin disulfide + H2O <=> Thioredoxin + UDP (R02018, EC 1.17.4.1). Catalysed by ribonucleoside-diphosphate reductase alpha chain: NF38_05935; ribonucleoside-diphosphate reductase beta chain: NF38_05930.
(2) dUDP <=> dUTP. ATP + dUDP <=> ADP + dUTP (R02331, EC 2.7.4.6). Catalysed by nucleoside-diphosphate kinase: NF38_00595.
(3) dUTP => dUMP. dUTP + H2O <=> dUMP + Diphosphate (R02100, EC 3.6.1.23). Catalysed by dUTP diphosphatase: NF38_00190.
(4) dUMP => dTMP. dUMP + 5,10-Methylenetetrahydrofolate <=> Dihydrofolate + dTMP (R02101, EC 2.1.1.45). Catalysed by thymidylate synthase: NF38_00450.
(5) dTMP => dTDP. ATP + dTMP <=> ADP + dTDP (R02094, EC 2.7.4.9). Catalysed by dTMP kinase: NF38_02780.
(6) dTDP <=> dTTP. ATP + dTDP <=> ADP + dTTP (R02093, EC 2.7.4.6). Catalysed by nucleoside-diphosphate kinase: NF38_00595.

[Pyrimidine ribonucleotide biosynthesis, UMP => UDP/UTP,CDP/CTP (module M00052, complete in this genome)]
(1) UMP <=> UDP. ATP + UMP <=> ADP + UDP (R00158, EC 2.7.4.22). Catalysed by uridylate kinase: NF38_08785.
(2) UDP <=> UTP. ATP + UDP <=> ADP + UTP (R00156, EC 2.7.4.6). Catalysed by nucleoside-diphosphate kinase: NF38_00595.
(3) UTP => CTP. ATP + UTP + Ammonia <=> ADP + Orthophosphate + CTP (R00571, EC 6.3.4.2). Catalysed by CTP synthase: pyrG (NF38_08730). Alternatively: ATP + UTP + L-Glutamine + H2O <=> ADP + Orthophosphate + CTP + L-Glutamate (R00573, EC 6.3.4.2). Catalysed by CTP synthase: pyrG.
(4) CTP <=> CDP. ATP + CDP <=> ADP + CTP (R00570, EC 2.7.4.6). Catalysed by nucleoside-diphosphate kinase: NF38_00595.

[Deoxyribonucleotide biosynthesis, ADP/GDP/CDP/UDP => dATP/dGTP/dCTP/dUTP (module M00053, complete in this genome)]
(1) ADP => dADP. dADP + Thioredoxin disulfide + H2O <=> Thioredoxin + ADP (R02017, EC 1.17.4.1). Catalysed by ribonucleoside-diphosphate reductase alpha chain: NF38_05935; ribonucleoside-diphosphate reductase beta chain: NF38_05930.
(2) dADP => dATP. ATP + dADP <=> ADP + dATP (R01137, EC 2.7.4.6). Catalysed by nucleoside-diphosphate kinase: NF38_00595.
(3) New starting compound: GDP => dGDP. dGDP + Thioredoxin disulfide + H2O <=> GDP + Thioredoxin (R02019, EC 1.17.4.1). Catalysed by ribonucleoside-diphosphate reductase alpha chain: NF38_05935; ribonucleoside-diphosphate reductase beta chain: NF38_05930.
(4) dGDP => dGTP. ATP + dGDP <=> ADP + dGTP (R01857, EC 2.7.4.6). Catalysed by nucleoside-diphosphate kinase: NF38_00595.
(5) New starting compound: CDP => dCDP. dCDP + Thioredoxin disulfide + H2O <=> Thioredoxin + CDP (R02024, EC 1.17.4.1). Catalysed by ribonucleoside-diphosphate reductase alpha chain: NF38_05935; ribonucleoside-diphosphate reductase beta chain: NF38_05930.
(6) dCDP <=> dCTP. ATP + dCDP <=> ADP + dCTP (R02326, EC 2.7.4.6). Catalysed by nucleoside-diphosphate kinase: NF38_00595.
(7) New starting compound: UDP => dUDP. Reaction R02018 (NF38_05935, NF38_05930), as in step 1 of module M00938.
(8) dUDP <=> dUTP. Reaction R02331 (NF38_00595), as in step 2 of module M00938.

[De novo pyrimidine biosynthesis, glutamine (+ PRPP) => UMP (module M00051, partly present)]
(1) L-Glutamine => Carbamoyl phosphate. Reaction R00575. No gene is listed for this step.
(2) Carbamoyl phosphate => N-Carbamoyl-L-aspartate. Reaction R01397. No gene is listed for this step.
(3) N-Carbamoyl-L-aspartate <=> (S)-Dihydroorotate. Reaction R01993. No gene is listed for this step.
(4) (S)-Dihydroorotate <=> Orotate. (S)-Dihydroorotate + Quinone <=> Orotate + Hydroquinone (R01868, EC 1.3.5.2). Catalysed by dihydroorotate dehydrogenase: NF38_06835.
(5) Orotate + 5-Phospho-alpha-D-ribose 1-diphosphate <=> Orotidine 5'-phosphate. Orotidine 5'-phosphate + Diphosphate <=> Orotate + 5-Phospho-alpha-D-ribose 1-diphosphate (R01870, EC 2.4.2.10). Catalysed by orotate phosphoribosyltransferase: pyrE (NF38_04040).
(6) Orotidine 5'-phosphate => UMP. Orotidine 5'-phosphate <=> UMP + CO2 (R00965, EC 4.1.1.23). Catalysed by orotidine-5'-phosphate decarboxylase: NF38_06020.

[Further reactions]
  3-Oxopropanoate => 3-Hydroxypropanoate. 3-Hydroxypropanoate + NADP+ <=> 3-Oxopropanoate + NADPH + H+ (R09289, EC 1.1.1.-). Catalysed by 3-hydroxy acid dehydrogenase / malonic semialdehyde reductase: NF38_07025.
  Uracil => UMP. UMP + Diphosphate <=> Uracil + 5-Phospho-alpha-D-ribose 1-diphosphate (R00966, EC 2.4.2.9). Catalysed by uracil phosphoribosyltransferase: upp (NF38_06040); pyrimidine operon attenuation protein / uracil phosphoribosyltransferase: NF38_02765.
  UMP => Uridine. UMP + H2O <=> Uridine + Orthophosphate (R00963, EC 3.1.3.5). Catalysed by 5'-nucleotidase: NF38_07345; 5'/3'-nucleotidase: NF38_01635; 5'-nucleotidase / UDP-sugar diphosphatase: NF38_04395.
  Uridine => UMP. ATP + Uridine <=> ADP + UMP (R00964, EC 2.7.1.48). Catalysed by uridine kinase: NF38_04770.
  Uridine => UMP. UTP + Uridine <=> UDP + UMP (R00967). Catalysed by uridine kinase: NF38_04770.
  Uridine => UMP. GTP + Uridine <=> GDP + UMP (R00968, EC 2.7.1.48). Catalysed by uridine kinase: NF38_04770.
  Uridine => UMP. ITP + Uridine <=> IDP + UMP (R00970). Catalysed by uridine kinase: NF38_04770.
  Uridine <=> Uracil. Uridine + Orthophosphate <=> Uracil + alpha-D-Ribose 1-phosphate (R01876, EC 2.4.2.3). Catalysed by uridine phosphorylase: NF38_03980.
  Uridine => UMP. dGTP + Uridine <=> dGDP + UMP (R01880). Catalysed by uridine kinase: NF38_04770.
  Uridine => UMP. dTTP + Uridine <=> dTDP + UMP (R02097). Catalysed by uridine kinase: NF38_04770.
  Uridine => UMP. dCTP + Uridine <=> dCDP + UMP (R02327). Catalysed by uridine kinase: NF38_04770.
  Uridine => UMP. dUTP + Uridine <=> dUDP + UMP (R02332). Catalysed by uridine kinase: NF38_04770.
  dUMP => dUDP. ATP + dUMP <=> ADP + dUDP (R02098, EC 2.7.4.9). Catalysed by dTMP kinase: NF38_02780.
  dUMP => Deoxyuridine. dUMP + H2O <=> Deoxyuridine + Orthophosphate (R02102, EC 3.1.3.5). Catalysed by 5'-nucleotidase: NF38_07345; 5'/3'-nucleotidase: NF38_01635; 5'-nucleotidase / UDP-sugar diphosphatase: NF38_04395.
  Deoxyuridine => dUMP. ATP + Deoxyuridine <=> ADP + dUMP (R02099, EC 2.7.1.21). Catalysed by thymidine kinase: NF38_02430.
  Deoxyuridine <=> Uracil. Deoxyuridine + Orthophosphate <=> Uracil + 2-Deoxy-D-ribose 1-phosphate (R02484, EC 2.4.2.3). Catalysed by uridine phosphorylase: NF38_03980.
  dTMP => Thymidine. dTMP + H2O <=> Thymidine + Orthophosphate (R01569, EC 3.1.3.5). Catalysed by 5'-nucleotidase: NF38_07345; 5'/3'-nucleotidase: NF38_01635; 5'-nucleotidase / UDP-sugar diphosphatase: NF38_04395.
  Thymidine => dTMP. ATP + Thymidine <=> ADP + dTMP (R01567, EC 2.7.1.21). Catalysed by thymidine kinase: NF38_02430.
  dTTP => dTMP. dTTP + H2O <=> dTMP + Diphosphate (R11323, EC 3.6.1.9). Catalysed by nucleoside triphosphate diphosphatase: NF38_02760.
  UTP => UMP. UTP + H2O <=> UMP + Diphosphate (R00662, EC 3.6.1.9). Catalysed by nucleoside triphosphate diphosphatase: NF38_02760.
  UTP => dUTP. UTP + Formate <=> dUTP + CO2 + H2O (R11635, EC 1.1.98.6). Catalysed by ribonucleoside-triphosphate reductase (formate): NF38_05100.
  CTP => CMP. CTP + H2O <=> CMP + Diphosphate (R00515, EC 3.6.1.9). Catalysed by nucleoside triphosphate diphosphatase: NF38_02760.
  Cytidine => CMP. ATP + Cytidine <=> ADP + CMP (R00513, EC 2.7.1.48). Catalysed by uridine kinase: NF38_04770.
  CMP => Cytidine. CMP + H2O <=> Cytidine + Orthophosphate (R00511, EC 3.1.3.5). Catalysed by 5'-nucleotidase: NF38_07345; 5'/3'-nucleotidase: NF38_01635; 5'-nucleotidase / UDP-sugar diphosphatase: NF38_04395.
  Cytidine => CMP. UTP + Cytidine <=> UDP + CMP (R00516). Catalysed by uridine kinase: NF38_04770.
  CMP <=> CDP. ATP + CMP <=> ADP + CDP (R00512, EC 2.7.4.25). Catalysed by CMP/dCMP kinase: NF38_05995.
  dCMP => Deoxycytidine. dCMP + H2O <=> Deoxycytidine + Orthophosphate (R01664, EC 3.1.3.5). Catalysed by 5'-nucleotidase: NF38_07345; 5'/3'-nucleotidase: NF38_01635; 5'-nucleotidase / UDP-sugar diphosphatase: NF38_04395.
  dCMP <=> dCDP. ATP + dCMP <=> ADP + dCDP (R01665, EC 2.7.4.25). Catalysed by CMP/dCMP kinase: NF38_05995.
  2'-Deoxy-5-hydroxymethylcytidine-5'-diphosphate => 2'-Deoxy-5-hydroxymethylcytidine-5'-triphosphate. 2'-Deoxy-5-hydroxymethylcytidine-5'-diphosphate + ATP <=> 2'-Deoxy-5-hydroxymethylcytidine-5'-triphosphate + ADP (R00139, EC 2.7.4.6). Catalysed by nucleoside-diphosphate kinase: NF38_00595.
  Deoxycytidine => Deoxyuridine. Deoxycytidine + H2O <=> Deoxyuridine + Ammonia (R02485, EC 3.5.4.5). Catalysed by cytidine deaminase: NF38_06555.
  dCTP => dUTP. dCTP + H2O <=> dUTP + Ammonia (R02325, EC 3.5.4.13). Catalysed by dCTP deaminase: NF38_04765.
  Cytidine => CMP. GTP + Cytidine <=> GDP + CMP (R00517, EC 2.7.1.48). Catalysed by uridine kinase: NF38_04770.
  Cytidine => CMP. dATP + Cytidine <=> dADP + CMP (R01548). Catalysed by uridine kinase: NF38_04770.
  Cytidine => Uridine. Cytidine + H2O <=> Uridine + Ammonia (R01878, EC 3.5.4.5). Catalysed by cytidine deaminase: NF38_06555.
  Cytidine => CMP. dGTP + Cytidine <=> dGDP + CMP (R02091). Catalysed by uridine kinase: NF38_04770.
  Cytidine => CMP. dCTP + Cytidine <=> dCDP + CMP (R02371). Catalysed by uridine kinase: NF38_04770.
  Cytidine => CMP. dUTP + Cytidine <=> dUDP + CMP (R02372). Catalysed by uridine kinase: NF38_04770.
  CTP => dCTP. CTP + Formate <=> dCTP + CO2 + H2O (R11636, EC 1.1.98.6). Catalysed by ribonucleoside-triphosphate reductase (formate): NF38_05100.
  2',3'-Cyclic UMP => 3'-UMP. 2',3'-Cyclic UMP + H2O <=> 3'-UMP (R03538, EC 3.1.4.16). Catalysed by 2',3'-cyclic-nucleotide 2'-phosphodiesterase / 3'-nucleotidase: cpdB (NF38_02160).
  3'-UMP => Uridine. 3'-UMP + H2O <=> Uridine + Orthophosphate (R01877, EC 3.1.3.6). Catalysed by 2',3'-cyclic-nucleotide 2'-phosphodiesterase / 3'-nucleotidase: cpdB; 5'/3'-nucleotidase: NF38_01635.
  2',3'-Cyclic CMP => 3'-CMP. 2',3'-Cyclic CMP + H2O <=> 3'-CMP (R03929, EC 3.1.4.16). Catalysed by 2',3'-cyclic-nucleotide 2'-phosphodiesterase / 3'-nucleotidase: cpdB.
  3'-CMP => Cytidine. 3'-CMP + H2O <=> Cytidine + Orthophosphate (R02370, EC 3.1.3.6). Catalysed by 2',3'-cyclic-nucleotide 2'-phosphodiesterase / 3'-nucleotidase: cpdB; 5'/3'-nucleotidase: NF38_01635.

[Modules complete in this genome]
  Pyrimidine ribonucleotide biosynthesis, UMP => UDP/UTP,CDP/CTP (M00052)
  Deoxyribonucleotide biosynthesis, ADP/GDP/CDP/UDP => dATP/dGTP/dCTP/dUTP (M00053)
  Pyrimidine deoxyribonucleotide biosynthesis, UDP => dTTP (M00938)
